One subsystem of 47678.0 (lanl/friendlyNets), a genome-scale metabolic model of Bacteroides caccae: 16 reactions and 15 genes.
The model file names no subsystems; reactions are grouped by the subsystem or pathway that their identifiers have in BiGG, VMH, KEGG or MetaCyc, so a group may be only a fragment of its pathway.

- D-Mannose + ATP => D-mannose-6-phosphate + ADP + H+ in the cytosol. ATP:D-mannose 6-phosphotransferase (EC 2.7.1.1, 2.7.1.7), encoded by QQT79235.1.
- D-mannose-6-phosphate <=> D-Mannose1-phosphate in the cytosol. D-Mannose 6-phosphate 1,6-phosphomutase (EC 5.4.2.8), encoded by QQT77819.1.
- D-Mannose1-phosphate + GTP => PPi + GDP-mannose in the cytosol. GTP:alpha-D-mannose-1-phosphate guanylyltransferase (EC 2.7.7.13), encoded by QQT76843.1 or QQT78600.1.
- GDP-mannose => H2O + GDP-4-dehydro-D-rhamnose in the cytosol. GDP-mannose 4,6-hydro-lyase (GDP-4-dehydro-6-deoxy-D-mannose-forming) (EC 4.2.1.47), encoded by QQT76933.1 or QQT79022.1.
- GDP-L-fucose + NADP <=> NADPH + H+ + GDP-4-dehydro-D-rhamnose in the cytosol. GDP-L-fucose:NADP+ 4-oxidoreductase (3,5-epimerizing) (EC 1.1.1.271), encoded by QQT76934.1 or QQT79023.1.
- GDP + D-Mannose1-phosphate => Phosphate + GDP-mannose in the cytosol. GDP:D-mannose-1-phosphate guanylyltransferase (EC 2.7.7.22), encoded by QQT76843.1 or QQT78600.1.
- D-mannose-6-phosphate => 6-O-phosphonato-beta-D-fructofuranose in the cytosol. D-mannose-6-phosphate aldose-ketose-isomerase (EC 5.3.1.8), no gene assigned.
- D-fructose-1-phosphate <=> D-Glyceraldehyde + Glycerone-phosphate in the cytosol. D-Fructose 1-phosphate D-glyceraldehyde-3-phosphate-lyase (EC 4.1.2.13), encoded by QQT79341.1.
- L-Fuculose1-phosphate <=> L-Lactaldehyde + Glycerone-phosphate in the cytosol. L-Fuculose-1-phosphate lactaldehyde-lyase (EC 4.1.2.17), encoded by QQT77211.1.
- L-Rhamnulose 1-phosphate <=> Glycerone-phosphate + L-Lactaldehyde in the cytosol. L-Rhamnulose-1-phosphate lactaldehyde-lyase (EC 4.1.2.19), encoded by QQT77954.1.
- L-Fucose <=> L-Fuculose in the cytosol. L-fucose aldose-ketose-isomerase (EC 5.3.1.25, 5.3.1.3), encoded by QQT77210.1.
- L-Fuculose + ATP => L-Fuculose1-phosphate + ADP + H+ in the cytosol. ATP:L-fuculose 1-phosphotransferase (EC 2.7.1.51), encoded by QQT77212.1.
- L-Rhamnose <=> L-Rhamnulose in the cytosol. L-Rhamnose ketol-isomerase (EC 5.3.1.14), encoded by QQT77956.1.
- L-Rhamnulose + ATP => L-Rhamnulose 1-phosphate + ADP + H+ in the cytosol. ATP:L-rhamnulose 1-phosphotransferase (EC 2.7.1.5), encoded by QQT77957.1.
- beta-L-Rhamnose <=> L-Rhamnulose in the cytosol. L-Rhamnose ketol-isomerase (EC 5.3.1.14), encoded by QQT77956.1.
- alpha-L-Rhamnose <=> L-Rhamnulose in the cytosol. L-Rhamnose ketol-isomerase (EC 5.3.1.14), encoded by QQT77956.1.

Genes: QQT76933.1, QQT79022.1, QQT77212.1, QQT76843.1, QQT78600.1, QQT77211.1, QQT79235.1, QQT77957.1, QQT79341.1, QQT76934.1, QQT79023.1, QQT77210.1, QQT77956.1, QQT77954.1, QQT77819.1

Subsystem: Fructose and mannose metabolism